Biosynthesis of nucleotide sugars - Microbulbifer hydrolyticus
KEGG pathway mhyd01250
Organism: Microbulbifer hydrolyticus (Prokaryotes > Bacteria > other Gammaproteobacteria > Microbulbifer)
Genes are placed on KEGG's reference pathway by orthology. The organism may not use every step.
Class: Pathway map

[UDP-MurNAc biosynthesis, Fru-6P => UDP-MurNAc (module M00995, complete in this genome)]
(1) D-Fructose 6-phosphate => D-Glucosamine 6-phosphate. L-Glutamine + D-Fructose 6-phosphate <=> L-Glutamate + D-Glucosamine 6-phosphate (R00768, EC 2.6.1.16). Catalysed by glutamine---fructose-6-phosphate transaminase (isomerizing): glmS (GTQ55_00150), GTQ55_04865.
(2) D-Glucosamine 6-phosphate => alpha-D-Glucosamine 1-phosphate. alpha-D-Glucosamine 1-phosphate <=> D-Glucosamine 6-phosphate (R02060, EC 5.4.2.10). Catalysed by phosphoglucosamine mutase: glmM (GTQ55_14285).
(3) alpha-D-Glucosamine 1-phosphate => N-Acetyl-alpha-D-glucosamine 1-phosphate. Acetyl-CoA + alpha-D-Glucosamine 1-phosphate <=> CoA + N-Acetyl-alpha-D-glucosamine 1-phosphate (R05332, EC 2.3.1.157). Catalysed by bifunctional UDP-N-acetylglucosamine pyrophosphorylase / glucosamine-1-phosphate N-acetyltransferase: glmU (GTQ55_00125).
(4) N-Acetyl-alpha-D-glucosamine 1-phosphate => UDP-N-acetyl-alpha-D-glucosamine. UTP + N-Acetyl-alpha-D-glucosamine 1-phosphate <=> Diphosphate + UDP-N-acetyl-alpha-D-glucosamine (R00416, EC 2.7.7.23). Catalysed by bifunctional UDP-N-acetylglucosamine pyrophosphorylase / glucosamine-1-phosphate N-acetyltransferase: glmU.
(5) UDP-N-acetyl-alpha-D-glucosamine => UDP-N-acetyl-3-(1-carboxyvinyl)-D-glucosamine. Phosphoenolpyruvate + UDP-N-acetyl-alpha-D-glucosamine <=> UDP-N-acetyl-3-(1-carboxyvinyl)-D-glucosamine + Orthophosphate (R00660, EC 2.5.1.7). Catalysed by UDP-N-acetylglucosamine 1-carboxyvinyltransferase: murA (GTQ55_13265).
(6) UDP-N-acetyl-3-(1-carboxyvinyl)-D-glucosamine => UDP-N-acetylmuramate. UDP-N-acetylmuramate + NAD+ <=> UDP-N-acetyl-3-(1-carboxyvinyl)-D-glucosamine + NADH + H+ (R03191, EC 1.3.1.98). Catalysed by UDP-N-acetylmuramate dehydrogenase: murB (GTQ55_08660). Alternatively: UDP-N-acetylmuramate + NADP+ <=> UDP-N-acetyl-3-(1-carboxyvinyl)-D-glucosamine + NADPH + H+ (R03192, EC 1.3.1.98). Catalysed by UDP-N-acetylmuramate dehydrogenase: murB.

[CMP-KDO biosynthesis, ribulose-5P => CMP-KDO (module M00063, complete in this genome)]
(1) D-Ribulose 5-phosphate => D-Arabinose 5-phosphate. D-Arabinose 5-phosphate <=> D-Ribulose 5-phosphate (R01530, EC 5.3.1.13). Catalysed by arabinose-5-phosphate isomerase: GTQ55_13280.
(2) D-Arabinose 5-phosphate => 3-Deoxy-D-manno-octulosonate 8-phosphate. 3-Deoxy-D-manno-octulosonate 8-phosphate + Orthophosphate <=> Phosphoenolpyruvate + D-Arabinose 5-phosphate + H2O (R03254, EC 2.5.1.55). Catalysed by 2-dehydro-3-deoxyphosphooctonate aldolase (KDO 8-P synthase): kdsA (GTQ55_06890).
(3) 3-Deoxy-D-manno-octulosonate 8-phosphate => 3-Deoxy-D-manno-octulosonate. 3-Deoxy-D-manno-octulosonate 8-phosphate + H2O <=> 3-Deoxy-D-manno-octulosonate + Orthophosphate (R03350, EC 3.1.3.45). Catalysed by 3-deoxy-D-manno-octulosonate 8-phosphate phosphatase (KDO 8-P phosphatase): GTQ55_13285.
(4) 3-Deoxy-D-manno-octulosonate => CMP-3-deoxy-D-manno-octulosonate. CTP + 3-Deoxy-D-manno-octulosonate <=> Diphosphate + CMP-3-deoxy-D-manno-octulosonate (R03351, EC 2.7.7.38). Catalysed by 3-deoxy-manno-octulosonate cytidylyltransferase (CMP-KDO synthetase): kdsB (GTQ55_08655).

[dTDP-L-Rha biosynthesis, Glc-1P => dTDP-L-Rha (module M00793, complete in this genome)]
(1) D-Glucose 1-phosphate => dTDP-glucose. dTTP + D-Glucose 1-phosphate <=> Diphosphate + dTDP-glucose (R02328, EC 2.7.7.24). Catalysed by glucose-1-phosphate thymidylyltransferase: rfbA (GTQ55_13880).
(2) dTDP-glucose => dTDP-4-oxo-6-deoxy-D-glucose. dTDP-glucose <=> dTDP-4-oxo-6-deoxy-D-glucose + H2O (R06513, EC 4.2.1.46). Catalysed by dTDP-glucose 4,6-dehydratase: rfbB (GTQ55_13865).
(3) dTDP-4-oxo-6-deoxy-D-glucose <=> dTDP-4-dehydro-beta-L-rhamnose (R06514, EC 5.1.3.13). Catalysed by dTDP-4-dehydrorhamnose 3,5-epimerase: rfbC (GTQ55_13875).
(4) dTDP-4-dehydro-beta-L-rhamnose => dTDP-L-rhamnose. dTDP-L-rhamnose + NADP+ <=> dTDP-4-dehydro-beta-L-rhamnose + NADPH + H+ (R02777, EC 1.1.1.133). Catalysed by dTDP-4-dehydrorhamnose reductase: rfbD (GTQ55_13870), GTQ55_14565.

[UDP-MurNAc biosynthesis, anhMurNAc => UDP-MurNAc (module M00996, complete in this genome)]
(1) 1,6-Anhydro-N-acetyl-beta-muramate => N-Acetylmuramic acid 6-phosphate. ATP + 1,6-Anhydro-N-acetyl-beta-muramate + H2O <=> ADP + N-Acetylmuramic acid 6-phosphate (R12755, EC 2.7.1.170). Catalysed by anhydro-N-acetylmuramic acid kinase: GTQ55_15890.
(2) N-Acetylmuramic acid 6-phosphate => N-Acetylmuramate. N-Acetylmuramic acid 6-phosphate + H2O <=> N-Acetylmuramate + Orthophosphate (R11785, EC 3.1.3.105). Catalysed by N-acetyl-D-muramate 6-phosphate phosphatase: GTQ55_10785.
(3) N-Acetylmuramate => N-Acetylmuramic acid alpha-1-phosphate. N-Acetylmuramate + ATP <=> N-Acetylmuramic acid alpha-1-phosphate + ADP (R11024, EC 2.7.1.221). Catalysed by N-acetylmuramate 1-kinase: GTQ55_16075.
(4) N-Acetylmuramic acid alpha-1-phosphate => UDP-N-acetylmuramate. N-Acetylmuramic acid alpha-1-phosphate + UTP <=> UDP-N-acetylmuramate + Diphosphate (R11025, EC 2.7.7.99). Catalysed by N-acetyl-alpha-D-muramate 1-phosphate uridylyltransferase: GTQ55_16070.

[UDP-Glc biosynthesis, Glc => UDP-Glc (module M00549, complete in this genome)]
(1) alpha-D-Glucose => alpha-D-Glucose 6-phosphate. ATP + alpha-D-Glucose <=> ADP + alpha-D-Glucose 6-phosphate (R01786, EC 2.7.1.2). Catalysed by glucokinase: glk (GTQ55_15590).
(2) alpha-D-Glucose 6-phosphate => D-Glucose 1-phosphate. D-Glucose 1-phosphate <=> alpha-D-Glucose 6-phosphate (R00959, EC 5.4.2.2). Catalysed by phosphomannomutase / phosphoglucomutase: GTQ55_00540.
(3) D-Glucose 1-phosphate => UDP-glucose. UTP + D-Glucose 1-phosphate <=> Diphosphate + UDP-glucose (R00289, EC 2.7.7.9). Catalysed by UTP--glucose-1-phosphate uridylyltransferase: galU (GTQ55_13890), galU (GTQ55_14550).

[GDP-Man biosynthesis, Fru-6P => GDP-Man (module M01000, complete in this genome)]
(1) D-Fructose 6-phosphate <=> D-Mannose 6-phosphate. D-Mannose 6-phosphate <=> D-Fructose 6-phosphate (R00772, EC 5.3.1.8). Catalysed by mannose-1-phosphate guanylyltransferase / mannose-6-phosphate isomerase: GTQ55_14580.
(2) D-Mannose 6-phosphate <=> D-Mannose 1-phosphate (R01818, EC 5.4.2.8). Catalysed by phosphomannomutase: GTQ55_14545; phosphomannomutase / phosphoglucomutase: GTQ55_00540.
(3) D-Mannose 1-phosphate => GDP-mannose. GTP + D-Mannose 1-phosphate <=> Diphosphate + GDP-mannose (R00885, EC 2.7.7.13). Catalysed by mannose-1-phosphate guanylyltransferase / mannose-6-phosphate isomerase: GTQ55_14580.

[UDP-GlcA/GalA biosynthesis, UDP-Glc => UDP-GlcA => UDP-GalA (module M00999, complete in this genome)]
(1) UDP-glucose => UDP-glucuronate. UDP-glucose + H2O + 2 NAD+ <=> UDP-glucuronate + 2 NADH + 2 H+ (R00286, EC 1.1.1.22). Catalysed by UDPglucose 6-dehydrogenase: GTQ55_03095, GTQ55_13840.
(2) UDP-glucuronate <=> UDP-D-galacturonate (R01385, EC 5.1.3.6). Catalysed by UDP-glucuronate 4-epimerase: GTQ55_03160.

[GDP-DDmanHep biosynthesis, sedoheptulose-7P => GDP-DDmanHep (module M01028, partly present)]
(1) Sedoheptulose 7-phosphate <=> D-glycero-alpha-D-manno-Heptose 7-phosphate (R09769, EC 5.3.1.28). Catalysed by D-sedoheptulose 7-phosphate isomerase: GTQ55_13175.
(2) D-glycero-alpha-D-manno-Heptose 7-phosphate => D-glycero-alpha-D-manno-Heptose 1,7-bisphosphate. Reaction R09770. No gene is listed for this step.
(3) D-glycero-alpha-D-manno-Heptose 1,7-bisphosphate => D-glycero-alpha-D-manno-Heptose 1-phosphate. D-glycero-alpha-D-manno-Heptose 1,7-bisphosphate + H2O <=> D-glycero-alpha-D-manno-Heptose 1-phosphate + Orthophosphate (R09771, EC 3.1.3.83). Catalysed by D-glycero-D-manno-heptose 1,7-bisphosphate phosphatase: gmhB (GTQ55_17705).
(4) D-glycero-alpha-D-manno-Heptose 1-phosphate => GDP-D-glycero-alpha-D-manno-heptose. Reaction R09772. No gene is listed for this step.

[Further reactions]
* Sedoheptulose 7-phosphate <=> D-glycero-beta-D-manno-Heptose 7-phosphate (R05645, EC 5.3.1.28). Catalysed by D-sedoheptulose 7-phosphate isomerase: GTQ55_13175.
* D-glycero-beta-D-manno-Heptose 1,7-bisphosphate => D-glycero-beta-D-manno-Heptose 1-phosphate. D-glycero-beta-D-manno-Heptose 1,7-bisphosphate + H2O <=> D-glycero-beta-D-manno-Heptose 1-phosphate + Orthophosphate (R05647, EC 3.1.3.82). Catalysed by D-glycero-D-manno-heptose 1,7-bisphosphate phosphatase: gmhB.
* UDP-glucose <=> UDP-alpha-D-galactose (R00291, EC 5.1.3.2). Catalysed by UDP-glucose 4-epimerase: GTQ55_07470, galE (GTQ55_16110).
* alpha-D-Glucose 6-phosphate <=> D-Fructose 6-phosphate (R13199, EC 5.3.1.9). Catalysed by glucose-6-phosphate isomerase: GTQ55_04890, GTQ55_12640.
* N-Acetyl-D-glucosamine => N-Acetyl-alpha-D-glucosamine 1-phosphate. N-Acetyl-D-glucosamine + ATP <=> N-Acetyl-alpha-D-glucosamine 1-phosphate + ADP (R08968, EC 2.7.1.162, 2.7.1.-). Catalysed by N-acetylmuramate 1-kinase: GTQ55_16075.

[Modules complete in this genome]
* CMP-KDO biosynthesis, ribulose-5P => CMP-KDO (M00063)
* UDP-Glc biosynthesis, Glc => UDP-Glc (M00549)
* dTDP-L-Rha biosynthesis, Glc-1P => dTDP-L-Rha (M00793)
* UDP-GlcNAc biosynthesis, prokaryotes, Fru-6P => UDP-GlcNAc (M00909)
* UDP-MurNAc biosynthesis, Fru-6P => UDP-MurNAc (M00995)
* UDP-GlcA/GalA biosynthesis, UDP-Glc => UDP-GlcA => UDP-GalA (M00999)
* UDP-MurNAc biosynthesis, anhMurNAc => UDP-MurNAc (M00996)
* GDP-Man biosynthesis, Fru-6P => GDP-Man (M01000)
